Amino acids and related molecules in an organism or community that the file does not name
Subsystem of bin_2_unicycler (gzampieri/coco_paper), a genome-scale metabolic model of an organism or community that the file does not name. It holds 6 reactions and 2 genes.
The model file names no subsystems; reactions are grouped by the subsystem or pathway that their identifiers have in BiGG, VMH, KEGG or MetaCyc, so a group may be only a fragment of its pathway.

- Nicotinamide adenine dinucleotide + 3-Hydroxy-2-methylpropanoate => H+ + Nicotinamide adenine dinucleotide - reduced + 2R 2 Methyl 3 oxopropanoate in the cytosol. 3 hydroxyisobutyrate dehydrogenase, no gene assigned.
- L-Glutamate + 3-(Imidazol-4-yl)-2-oxopropyl phosphate => 2-Oxoglutarate + H+ + L-Histidinol phosphate in the cytosol. Histidinol phosphate transaminase (EC 2.6.1.9), encoded by bin_2_unicycler__6_54.
- Reduced thioredoxin + L methionine R oxide => H2O + L-Methionine + Oxidized thioredoxin in the cytosol. L methionine R oxide reductase  trdrd, no gene assigned.
- Reduced thioredoxin + L Methionine S oxide => H2O + L-Methionine + Oxidized thioredoxin in the cytosol. L methionine S oxide reductase  trdrd (EC 1.8.4.13, 1.8.4.14), no gene assigned.
- Coenzyme A + Nicotinamide adenine dinucleotide + S Methylmalonate semialdehyde => CO2 + Nicotinamide adenine dinucleotide - reduced + Propanoyl-CoA in the cytosol. Methylmalonate semialdehyde dehydrogenase  acylating, encoded by bin_2_unicycler__56_9.
- O-Succinyl-L-homoserine + Methanethiol => H+ + L-Methionine + Succinate in the cytosol. O succinylhomoserine lyase  methanethiol (EC 4.2.99.9), no gene assigned.

Genes: bin_2_unicycler__6_54, bin_2_unicycler__56_9